One subsystem of AGORA2 Porphyromonas gingivalis A7436, a genome-scale metabolic model of Porphyromonas gingivalis A7436, version 2.01: 8 reactions and 4 genes.
Reactions are grouped by the subsystem they have in other AGORA2 strains.

1. 5-deoxyadenosine nuclosidase
   5-Deoxyadenosine + H2O → 5-deoxyribose + Adenine  (cytoplasm)

2. Adenosylmethionine Decarboxylase, EC 4.1.1.50
   S-Adenosyl-L-methionine + H+ → S-Adenosylmethioninamine + CO2  (cytoplasm)

3. Agmantine deiminase, EC 3.5.3.12
   agmatinium(2+) + H2O → N-Carbamoylputrescine + Ammonium  (cytoplasm)
   Genes: Porphyromonas_gingivalis_A7436__.RAST.CDS.147

4. Arginine deiminase, EC 3.5.3.6
   L-arginine + H2O → L-citrulline + Ammonium  (cytoplasm)

5. Carbamate kinase, EC 2.7.2.2
   ATP + CO2 + Ammonium ⇌ ADP + Carbamoyl phosphate + 2 H+  (cytoplasm)

6. L-Erythro-4-Hydroxyglutamate:2-Oxoglutarate Aminotransferase, EC 2.6.1.1
   2-Oxoglutarate + erythro-4-hydroxy-L-glutamate(1-) → 4-hydroxy-2-oxoglutarate(2-) + L-glutamate  (cytoplasm)
   Genes: Porphyromonas_gingivalis_A7436__.RAST.CDS.680

7. methylthioadenosine nucleosidase, EC 3.2.2.16
   5-Methylthioadenosine + H2O → 5-Methylthio-D-ribose + Adenine  (cytoplasm)
   Genes: Porphyromonas_gingivalis_A7436__.RAST.CDS.1562 and Porphyromonas_gingivalis_A7436__.RAST.CDS.1562

8. ornithine transaminase, EC 2.6.1.13
   2-Oxoglutarate + Ornithine → L-Glutamate 5-semialdehyde + L-glutamate  (cytoplasm)
   Genes: Porphyromonas_gingivalis_A7436__.RAST.CDS.791

Subsystem: Arginine and proline metabolism